# Carbon metabolism - Sulfurihydrogenibium azorense
KEGG pathway saf01200
Organism: Sulfurihydrogenibium azorense (Prokaryotes > Bacteria > Aquificota > Sulfurihydrogenibium)
Projected from a reference pathway through KEGG orthologs, so not all of it need apply to this organism.
Class: Pathway map

Carbon metabolism is the most basic aspect of life. This map presents an overall view of central carbon metabolism, where the number of carbons is shown for each compound denoted by a circle, excluding a cofactor (CoA, CoM, THF, or THMPT) that is replaced by an asterisk. The map contains carbon utilization pathways of glycolysis (map00010), pentose phosphate pathway (map00030), and citrate cycle (map00020), and six known carbon fixation pathways (map00710 and map00720) as well as some pathways of methane metabolism (map00680). The six carbon fixation pathways are: (1) reductive pentose phosphate cycle (Calvin cycle) in plants and cyanobacteria that perform oxygenic photosynthesis, (2) reductive citrate cycle in photosynthetic green sulfur bacteria and some chemolithoautotrophs, (3) 3-hydroxypropionate bi-cycle in photosynthetic green nonsulfur bacteria, two variants of 4-hydroxybutyrate pathways in Crenarchaeota called (4) hydroxypropionate-hydroxybutyrate cycle and (5) dicarboxylate-hydroxybutyrate cycle, and (6) reductive acetyl-CoA pathway in methanogenic bacteria.

[Pentose phosphate pathway, non-oxidative phase, fructose-6P => ribose-5P (module M00007, complete in this genome)]
1) D-Fructose 6-phosphate + D-Glyceraldehyde 3-phosphate <=> D-Erythrose 4-phosphate + D-Xylulose 5-phosphate (R01067, EC 2.2.1.1). Catalysed by transketolase: SULAZ_1544, SULAZ_1545.
2) D-Erythrose 4-phosphate + D-Fructose 6-phosphate <=> Sedoheptulose 7-phosphate + D-Glyceraldehyde 3-phosphate. Sedoheptulose 7-phosphate + D-Glyceraldehyde 3-phosphate <=> D-Erythrose 4-phosphate + D-Fructose 6-phosphate (R08575, EC 2.2.1.2). Catalysed by transaldolase: SULAZ_0768.
3) Sedoheptulose 7-phosphate + D-Glyceraldehyde 3-phosphate <=> D-Ribose 5-phosphate + D-Xylulose 5-phosphate (R01641, EC 2.2.1.1). Catalysed by transketolase: SULAZ_1544, SULAZ_1545.
4) D-Xylulose 5-phosphate <=> D-Ribulose 5-phosphate. D-Ribulose 5-phosphate <=> D-Xylulose 5-phosphate (R01529, EC 5.1.3.1). Catalysed by ribulose-phosphate 3-epimerase: rpe (SULAZ_1055).
5) D-Ribulose 5-phosphate <=> D-Ribose 5-phosphate. D-Ribose 5-phosphate <=> D-Ribulose 5-phosphate (R01056, EC 5.3.1.6). Catalysed by ribose 5-phosphate isomerase B: rpiB (SULAZ_1481).

[Citrate cycle, first carbon oxidation, oxaloacetate => 2-oxoglutarate (module M00010, complete in this genome)]
1) Oxaloacetate + Acetyl-CoA <=> Citrate. Citrate + CoA <=> Acetyl-CoA + H2O + Oxaloacetate (R00351, EC 2.3.3.1). Catalysed by citrate synthase: SULAZ_1106.
2) Citrate => Isocitrate. Citrate <=> cis-Aconitate + H2O (R01325, EC 4.2.1.3). Catalysed by aconitate hydratase 2 / 2-methylisocitrate dehydratase: acnB (SULAZ_1512). Then: Isocitrate <=> cis-Aconitate + H2O (R01900, EC 4.2.1.3). Catalysed by aconitate hydratase 2 / 2-methylisocitrate dehydratase: acnB. Alternatively: Citrate <=> Isocitrate (R01324, EC 4.2.1.3). Catalysed by aconitate hydratase 2 / 2-methylisocitrate dehydratase: acnB.
3) Isocitrate => 2-Oxoglutarate. Isocitrate + NADP+ <=> Oxalosuccinate + NADPH + H+ (R01899, EC 1.1.1.42). Catalysed by isocitrate dehydrogenase: SULAZ_0526. Then: Oxalosuccinate <=> 2-Oxoglutarate + CO2 (R00268, EC 1.1.1.42). Catalysed by isocitrate dehydrogenase: SULAZ_0526. Alternatively: Isocitrate + NADP+ <=> 2-Oxoglutarate + CO2 + NADPH + H+ (R00267, EC 1.1.1.42). Catalysed by isocitrate dehydrogenase: SULAZ_0526.

[Reductive citrate cycle (Arnon-Buchanan cycle) (module M00173, partly present)]
1) Acetyl-CoA <=> Pyruvate. 2 Reduced ferredoxin + Acetyl-CoA + CO2 + 2 H+ <=> 2 Oxidized ferredoxin + Pyruvate + CoA (R01196, EC 1.2.7.1). Catalysed by pyruvate ferredoxin oxidoreductase alpha subunit: SULAZ_0642, SULAZ_0655; pyruvate ferredoxin oxidoreductase beta subunit: SULAZ_0643, SULAZ_0656; pyruvate ferredoxin oxidoreductase delta subunit: SULAZ_0645; pyruvate ferredoxin oxidoreductase gamma subunit: SULAZ_0644, SULAZ_0657.
2) Pyruvate => Phosphoenolpyruvate. ATP + Pyruvate + H2O <=> AMP + Phosphoenolpyruvate + Orthophosphate (R00199, EC 2.7.9.2). Catalysed by pyruvate, water dikinase: ppsA (SULAZ_0672).
3) Phosphoenolpyruvate => Oxaloacetate. Reaction R00345. No gene is listed for this step.
Alternative to steps 2-3: Pyruvate => Oxaloacetate. ATP + Pyruvate + HCO3- <=> ADP + Orthophosphate + Oxaloacetate (R00344, EC 6.4.1.1). Catalysed by pyruvate carboxylase subunit A: SULAZ_1496; pyruvate carboxylase subunit B: oadA (SULAZ_0887).
4) Oxaloacetate <=> (S)-Malate. (S)-Malate + NAD+ <=> Oxaloacetate + NADH + H+ (R00342, EC 1.1.1.37). Catalysed by malate dehydrogenase: SULAZ_0634.
5) (S)-Malate <=> Fumarate. (S)-Malate <=> Fumarate + H2O (R01082, EC 4.2.1.2). Catalysed by fumarate hydratase subunit alpha: SULAZ_0635; fumarate hydratase subunit beta: SULAZ_0637.
6) Fumarate <=> Succinate. Quinone + Succinate <=> Hydroquinone + Fumarate (R02164, EC 1.3.5.1). Catalysed by succinate dehydrogenase iron-sulfur subunit: SULAZ_0124; succinate dehydrogenase cytochrome b subunit: SULAZ_0123. Alternatively: Succinate + NAD+ <=> Fumarate + NADH + H+ (R00402, EC 1.3.1.6). Catalysed by NADH-dependent fumarate reductase subunit A: sdhA (SULAZ_0178).
7) Succinate <=> Succinyl-CoA. ATP + Succinate + CoA <=> ADP + Orthophosphate + Succinyl-CoA (R00405, EC 6.2.1.5). Catalysed by succinyl-CoA synthetase alpha subunit: sucD (SULAZ_0640); succinyl-CoA synthetase beta subunit: SULAZ_0638.
8) Succinyl-CoA <=> 2-Oxoglutarate. Reaction R01197. No gene is listed for this step.
9) 2-Oxoglutarate <=> Isocitrate. Reaction R00267 (SULAZ_0526), as in step 3 of module M00010.
10) Isocitrate => cis-Aconitate. Reaction R01900 (acnB), as in step 2 of module M00010.
11) cis-Aconitate => Citrate. Reaction R01325 (acnB), as in step 2 of module M00010.
12) Citrate => (3S)-Citryl-CoA. Reaction R01322. No gene is listed for this step.
13) (3S)-Citryl-CoA => Oxaloacetate + Acetyl-CoA. (3S)-Citryl-CoA <=> Acetyl-CoA + Oxaloacetate (R00354, EC 4.1.3.34). Catalysed by citryl-CoA lyase: SULAZ_1492.
Alternative to steps 12-13: Citrate <=> Acetyl-CoA. ATP + Citrate + CoA <=> ADP + Orthophosphate + Acetyl-CoA + Oxaloacetate (R00352, EC 2.3.3.8). Catalysed by ATP-citrate lyase alpha-subunit: SULAZ_0528; ATP-citrate lyase beta-subunit: SULAZ_0527.

[Reductive pentose phosphate cycle (Calvin cycle) (module M00165, partly present)]
1) CO2 + D-Ribulose 1,5-bisphosphate => 3-Phospho-D-glycerate. Reaction R00024. No gene is listed for this step.
2) 3-Phospho-D-glycerate <=> 3-Phospho-D-glyceroyl phosphate. ATP + 3-Phospho-D-glycerate <=> ADP + 3-Phospho-D-glyceroyl phosphate (R01512, EC 2.7.2.3). Catalysed by phosphoglycerate kinase: pgk (SULAZ_0482).
3) 3-Phospho-D-glyceroyl phosphate <=> D-Glyceraldehyde 3-phosphate. D-Glyceraldehyde 3-phosphate + Orthophosphate + NAD+ <=> 3-Phospho-D-glyceroyl phosphate + NADH + H+ (R01061, EC 1.2.1.12). Catalysed by glyceraldehyde 3-phosphate dehydrogenase (phosphorylating): gap (SULAZ_0209).
4) D-Glyceraldehyde 3-phosphate <=> Glycerone phosphate (R01015, EC 5.3.1.1). Catalysed by triosephosphate isomerase (TIM): tpiA (SULAZ_1524).
5) D-Glyceraldehyde 3-phosphate + Glycerone phosphate <=> D-Fructose 1,6-bisphosphate. D-Fructose 1,6-bisphosphate <=> Glycerone phosphate + D-Glyceraldehyde 3-phosphate (R01068, EC 4.1.2.13). Catalysed by fructose-bisphosphate aldolase, class II: SULAZ_1504; fructose-bisphosphate aldolase / 2-amino-3,7-dideoxy-D-threo-hept-6-ulosonate synthase: SULAZ_0629.
6) D-Fructose 1,6-bisphosphate => D-Fructose 6-phosphate. D-Fructose 1,6-bisphosphate + H2O <=> D-Fructose 6-phosphate + Orthophosphate (R00762, EC 3.1.3.11). Catalysed by fructose-1,6-bisphosphatase I: fbp (SULAZ_1502).
7) D-Fructose 6-phosphate + D-Glyceraldehyde 3-phosphate <=> D-Erythrose 4-phosphate + D-Xylulose 5-phosphate. Reaction R01067 (SULAZ_1544, SULAZ_1545), as in step 1 of module M00007.
8) D-Erythrose 4-phosphate + Glycerone phosphate => Sedoheptulose 1,7-bisphosphate. Sedoheptulose 1,7-bisphosphate <=> Glycerone phosphate + D-Erythrose 4-phosphate (R01829, EC 4.1.2.13). Catalysed by fructose-bisphosphate aldolase, class II: SULAZ_1504.
9) From the product of step 7: D-Erythrose 4-phosphate + D-Fructose 6-phosphate <=> Sedoheptulose 7-phosphate + D-Glyceraldehyde 3-phosphate. Reaction R08575 (SULAZ_0768), as in step 2 of module M00007.
10) From the product of step 8: Sedoheptulose 1,7-bisphosphate => Sedoheptulose 7-phosphate. Reaction R01845. No gene is listed for this step.
11) Sedoheptulose 7-phosphate + D-Glyceraldehyde 3-phosphate <=> D-Ribose 5-phosphate + D-Xylulose 5-phosphate. Reaction R01641 (SULAZ_1544, SULAZ_1545), as in step 3 of module M00007.
12) D-Ribose 5-phosphate <=> D-Ribulose 5-phosphate. Reaction R01056 (rpiB), as in step 5 of module M00007.
13) From the product of step 11: D-Xylulose 5-phosphate <=> D-Ribulose 5-phosphate. Reaction R01529 (rpe), as in step 4 of module M00007.
14) D-Ribulose 5-phosphate => D-Ribulose 1,5-bisphosphate. Reaction R01523. No gene is listed for this step.

[Glycolysis (Embden-Meyerhof pathway), glucose => pyruvate (module M00001, partly present)]
1) alpha-D-Glucose => alpha-D-Glucose 6-phosphate. Reaction R01786 or R02189 or R09085. No gene is listed for this step.
2) alpha-D-Glucose 6-phosphate <=> D-Fructose 6-phosphate (R13199, EC 5.3.1.9). Catalysed by glucose-6-phosphate isomerase: pgi (SULAZ_0367).
3) D-Fructose 6-phosphate => D-Fructose 1,6-bisphosphate. ATP + D-Fructose 6-phosphate <=> ADP + D-Fructose 1,6-bisphosphate (R00756, EC 2.7.1.11). Catalysed by 6-phosphofructokinase 1: SULAZ_0890.
4) D-Fructose 1,6-bisphosphate <=> Glycerone phosphate + D-Glyceraldehyde 3-phosphate. Reaction R01068 (SULAZ_1504, SULAZ_0629), as in step 5 of module M00165.
5) Glycerone phosphate <=> D-Glyceraldehyde 3-phosphate. Reaction R01015 (tpiA), as in step 4 of module M00165.
6) D-Glyceraldehyde 3-phosphate <=> 3-Phospho-D-glyceroyl phosphate. Reaction R01061 (gap), as in step 3 of module M00165.
7) 3-Phospho-D-glyceroyl phosphate <=> 3-Phospho-D-glycerate. Reaction R01512 (pgk), as in step 2 of module M00165.
8) 3-Phospho-D-glycerate <=> 2-Phospho-D-glycerate. 2-Phospho-D-glycerate <=> 3-Phospho-D-glycerate (R01518, EC 5.4.2.11). Catalysed by 2,3-bisphosphoglycerate-dependent phosphoglycerate mutase: SULAZ_1525.
9) 2-Phospho-D-glycerate <=> Phosphoenolpyruvate. 2-Phospho-D-glycerate <=> Phosphoenolpyruvate + H2O (R00658, EC 4.2.1.11). Catalysed by enolase 1/2/3: eno (SULAZ_1495).
10) Phosphoenolpyruvate => Pyruvate. Reaction R00200. No gene is listed for this step.

[Serine biosynthesis, glycerate-3P => serine (module M00020, partly present)]
1) 3-Phospho-D-glycerate => 3-Phosphonooxypyruvate. 3-Phospho-D-glycerate + NAD+ <=> 3-Phosphonooxypyruvate + NADH + H+ (R01513, EC 1.1.1.95). Catalysed by D-3-phosphoglycerate dehydrogenase / 2-oxoglutarate reductase: serA (SULAZ_1703).
2) 3-Phosphonooxypyruvate => O-Phospho-L-serine. Reaction R04173. No gene is listed for this step.
3) O-Phospho-L-serine => L-Serine. O-Phospho-L-serine + H2O <=> L-Serine + Orthophosphate (R00582, EC 3.1.3.3). Catalysed by phosphoserine phosphatase: SULAZ_0230, SULAZ_0587.

[Further reactions]
Acetyl-CoA => Malonyl-CoA. ATP + Acetyl-CoA + HCO3- <=> ADP + Orthophosphate + Malonyl-CoA (R00742, EC 6.4.1.2). Catalysed by acetyl-CoA carboxylase, biotin carboxylase subunit: accC_1 (SULAZ_0507); acetyl-CoA carboxylase carboxyl transferase subunit alpha: accA (SULAZ_0300); acetyl-CoA carboxylase carboxyl transferase subunit beta: accD (SULAZ_1074); acetyl-CoA carboxylase biotin carboxyl carrier protein: accB (SULAZ_0421).
Glycine => L-Serine. 5,10-Methylenetetrahydrofolate + Glycine + H2O <=> Tetrahydrofolate + L-Serine (R00945, EC 2.1.2.1). Catalysed by glycine hydroxymethyltransferase: glyA (SULAZ_1480).
Glycine => Ammonia. Glycine + Tetrahydrofolate + NAD+ <=> 5,10-Methylenetetrahydrofolate + Ammonia + CO2 + NADH + H+ (R01221, EC 1.4.1.27). Catalysed by dihydrolipoyl dehydrogenase: SULAZ_0247; glycine cleavage system H protein: gcvH (SULAZ_0520).
Acetate => Acetyl-CoA. ATP + Acetate + CoA <=> AMP + Diphosphate + Acetyl-CoA (R00235, EC 6.2.1.1). Catalysed by acetyl-CoA synthetase: acsA_1 (SULAZ_1440), acsA_2 (SULAZ_1536).
10-Formyltetrahydrofolate => 5,10-Methenyltetrahydrofolate. 5,10-Methenyltetrahydrofolate + H2O <=> 10-Formyltetrahydrofolate + H+ (R01655, EC 3.5.4.9). Catalysed by methylenetetrahydrofolate dehydrogenase (NADP+) / methenyltetrahydrofolate cyclohydrolase: SULAZ_0428.
5,10-Methenyltetrahydrofolate => 5,10-Methylenetetrahydrofolate. 5,10-Methylenetetrahydrofolate + NADP+ <=> 5,10-Methenyltetrahydrofolate + NADPH (R01220, EC 1.5.1.5). Catalysed by methylenetetrahydrofolate dehydrogenase (NADP+) / methenyltetrahydrofolate cyclohydrolase: SULAZ_0428.
5,10-Methylenetetrahydrofolate => 5-Methyltetrahydrofolate. 5-Methyltetrahydrofolate + NAD+ <=> 5,10-Methylenetetrahydrofolate + NADH + H+ (R07168, EC 1.5.1.54). Catalysed by methylenetetrahydrofolate reductase (NADH): metF (SULAZ_0776).
Dihydrolipoylprotein => Lipoylprotein. Dihydrolipoylprotein + NAD+ <=> Lipoylprotein + NADH + H+ (R03815, EC 1.8.1.4). Catalysed by dihydrolipoyl dehydrogenase: SULAZ_0247.
D-Ribose 5-phosphate <=> 5-Phospho-alpha-D-ribose 1-diphosphate. ATP + D-Ribose 5-phosphate <=> AMP + 5-Phospho-alpha-D-ribose 1-diphosphate (R01049, EC 2.7.6.1). Catalysed by ribose-phosphate pyrophosphokinase: SULAZ_0218.
2-Oxoglutarate <=> L-Glutamate. L-Glutamate + NADP+ + H2O <=> 2-Oxoglutarate + Ammonia + NADPH + H+ (R00248, EC 1.4.1.3). Catalysed by glutamate dehydrogenase (NAD(P)+): SULAZ_1457.
(Z)-But-2-ene-1,2,3-tricarboxylate <=> (2S,3R)-3-Hydroxybutane-1,2,3-tricarboxylate. (2S,3R)-3-Hydroxybutane-1,2,3-tricarboxylate <=> (Z)-But-2-ene-1,2,3-tricarboxylate + H2O (R04425, EC 4.2.1.99). Catalysed by aconitate hydratase 2 / 2-methylisocitrate dehydratase: acnB.
Pyruvate => Acetyl-CoA. Pyruvate + CoA + NAD+ <=> Acetyl-CoA + CO2 + NADH + H+ (R00209, EC 1.2.1.104). Catalysed by pyruvate dehydrogenase E1 component subunit alpha: SULAZ_1513; pyruvate dehydrogenase E1 component subunit beta: SULAZ_1514; dihydrolipoyl dehydrogenase: SULAZ_0247; pyruvate dehydrogenase E2 component (dihydrolipoyllysine-residue acetyltransferase): SULAZ_1516.
2-Oxoglutarate => Succinyl-CoA. 2-Oxoglutarate + CoA + NAD+ <=> Succinyl-CoA + CO2 + NADH + H+ (R08549, EC 1.2.1.105). Catalysed by dihydrolipoyl dehydrogenase: SULAZ_0247.
alpha-D-Glucose 6-phosphate <=> beta-D-Fructose 6-phosphate (R02740, EC 5.3.1.9). Catalysed by glucose-6-phosphate isomerase: pgi.

[Modules complete in this genome]
Citrate cycle, first carbon oxidation, oxaloacetate => 2-oxoglutarate (M00010)
PRPP biosynthesis, ribose-5P => PRPP (M00005)
Pentose phosphate pathway, non-oxidative phase, fructose-6P => ribose-5P (M00007)
Pyruvate oxidation, pyruvate => acetyl-CoA (M00307)
